Propanoate metabolism in Mycobacterium abscessus 3A 0122 S
Subsystem of AGORA2 Mycobacterium abscessus 3A 0122 S, a genome-scale metabolic model of Mycobacterium abscessus 3A 0122 S, version 2.01. It holds 9 reactions and 49 genes.
Reactions are grouped by the subsystem they have in other AGORA2 strains.

- Acetoacetate + ATP + Coenzyme A => Acetoacetyl-CoA + AMP + Diphosphate in the cytoplasm. Acetoacetyl Coenzyme A:Acetate Coa-Transferase (EC 6.2.1.16), encoded by HK02_RS20690 or HK02_RS03800 or HK02_RS03805 or HK02_RS20685 or (unknown gene and (HK02_RS17070 or HK02_RS26880 or HK02_RS04845 or HK02_RS00005 or HK02_RS16995 or HK02_RS21515 or HK02_RS09815 or HK02_RS02275 or HK02_RS09140 or HK02_RS03435 or HK02_RS12575 or HK02_RS10080 or HK02_RS20740 or HK02_RS02590 or HK02_RS21680 or HK02_RS03800 or HK02_RS20690 or HK02_RS17910 or HK02_RS03875 or HK02_RS18165 or HK02_RS07540 or HK02_RS22670 or HK02_RS18555 or HK02_RS05170 or HK02_RS15875 or HK02_RS14460 or HK02_RS00010 or HK02_RS07225 or HK02_RS14660 or HK02_RS02870 or HK02_RS09375 or HK02_RS10420 or HK02_RS02915 or HK02_RS09315 or HK02_RS03970 or HK02_RS04860 or HK02_RS19950 or HK02_RS14810 or HK02_RS20685 or HK02_RS17465)). Rhea 16120; KEGG R01357; MetaNetX MNXR95136.
- Succinyl-CoA <=> (R)-methylmalonyl-CoA(5-) in the cytoplasm. Methylmalonyl-CoA mutase (EC 5.4.99.2), encoded by HK02_RS13825. MetaNetX MNXR3604.
- ATP + Coenzyme A + Propionate => ADP + hydrogenphosphate + Propanoyl-CoA in the cytoplasm. Acetate Coenzyme A Ligase (ADP-Forming) (EC 6.2.1.13), encoded by unknown gene and HK02_RS24075. MetaNetX MNXR95221.
- Water + Oxaloacetate + Propanoyl-CoA => 2-methylcitrate(3-) + Coenzyme A + proton in the cytoplasm. 2-Methylcitrate Synthase (EC 2.3.3.5), encoded by HK02_RS02625. Rhea 23783; KEGG R00931; MetaNetX MNXR101417.
- 2-methylcitrate(3-) => (Z)-but-2-ene-1,2,3-tricarboxylate + Water in the cytoplasm. 2-methylcitrate dehydratase (EC 4.2.1.79), encoded by HK02_RS02635. MetaNetX MNXR33677.
- (Z)-but-2-ene-1,2,3-tricarboxylate + Water <=> (2S,3R)-3-hydroxybutane-1,2,3-tricarboxylate in the cytoplasm. 2-Methylisocitrate Dehydratase (EC 4.2.1.99), encoded by HK02_RS13730. MetaNetX MNXR3548.
- (2S,3R)-3-hydroxybutane-1,2,3-tricarboxylate <=> Pyruvate + Succinate in the cytoplasm. methylisocitrate lyase (EC 4.1.3.30), encoded by HK02_RS02630. MetaNetX MNXR3442.
- hydrogenphosphate + Propanoyl-CoA => Coenzyme A + Propanoyl phosphate in the cytoplasm. Phosphate acetyltransferase (EC 2.3.1.8), encoded by HK02_RS04530. MetaNetX MNXR4501.
- ADP + Propanoyl phosphate <=> ATP + Propionate in the cytoplasm. Propionate kinase (EC 2.7.2.1), encoded by HK02_RS04535. MetaNetX MNXR4375.